A KEGG organism pathway
Organism: Pyrobaculum islandicum (Prokaryotes > Archaea > Thermoproteota > Pyrobaculum)
Projected from a reference pathway through KEGG orthologs, so not all of it need apply to this organism.
Only part of this genome's gene assignments is listed here.

[Reaction sequence 1]
Step 1: 3-Methyl-2-oxobutanoic acid => 2-Dehydropantoate. 5,10-Methylenetetrahydrofolate + 3-Methyl-2-oxobutanoic acid + H2O <=> Tetrahydrofolate + 2-Dehydropantoate (R01226, EC 2.1.2.11). Catalysed by 3-methyl-2-oxobutanoate hydroxymethyltransferase: Pisl_1362.
Step 2: 2-Dehydropantoate => (R)-Pantoate. (R)-Pantoate + NADP+ <=> 2-Dehydropantoate + NADPH + H+ (R02472, EC 1.1.1.169). Catalysed by 2-dehydropantoate 2-reductase: Pisl_1363.
Step 3: (R)-Pantoate => (R)-4-Phosphopantoate. ATP + (R)-Pantoate <=> ADP + (R)-4-Phosphopantoate (R09378, EC 2.7.1.169). Catalysed by pantoate kinase: Pisl_1364.
Step 4: (R)-4-Phosphopantoate => D-4'-Phosphopantothenate. ATP + (R)-4-Phosphopantoate + beta-Alanine <=> AMP + Diphosphate + D-4'-Phosphopantothenate (R09379, EC 6.3.2.36). Catalysed by 4-phosphopantoate---beta-alanine ligase: Pisl_1361.
Step 5: D-4'-Phosphopantothenate => (R)-4'-Phosphopantothenoyl-L-cysteine. CTP + D-4'-Phosphopantothenate + L-Cysteine <=> CMP + Diphosphate + (R)-4'-Phosphopantothenoyl-L-cysteine (R04231, EC 6.3.2.5). Catalysed by phosphopantothenoylcysteine decarboxylase / phosphopantothenate---cysteine ligase: Pisl_1313.
Step 6: (R)-4'-Phosphopantothenoyl-L-cysteine => Pantetheine 4'-phosphate. (R)-4'-Phosphopantothenoyl-L-cysteine <=> Pantetheine 4'-phosphate + CO2 (R03269, EC 4.1.1.36). Catalysed by phosphopantothenoylcysteine decarboxylase / phosphopantothenate---cysteine ligase: Pisl_1313.
Step 7: Pantetheine 4'-phosphate => Dephospho-CoA. ATP + Pantetheine 4'-phosphate <=> Diphosphate + Dephospho-CoA (R03035, EC 2.7.7.3). Catalysed by pantetheine-phosphate adenylyltransferase: Pisl_1145.
Step 8: Dephospho-CoA => CoA. GTP + Dephospho-CoA <=> GDP + CoA (R12608, EC 2.7.1.237). Catalysed by GTP-dependent dephospho-CoA kinase: Pisl_0494.

[Reaction sequence 2]
Step 1: L-Glutamine => Carbamoyl phosphate. 2 ATP + L-Glutamine + HCO3- + H2O <=> 2 ADP + Orthophosphate + L-Glutamate + Carbamoyl phosphate (R00575, EC 6.3.5.5). Catalysed by carbamoyl-phosphate synthase large subunit: Pisl_1184; carbamoyl-phosphate synthase small subunit: Pisl_1183.
Step 2: Carbamoyl phosphate => N-Carbamoyl-L-aspartate. Carbamoyl phosphate + L-Aspartate <=> Orthophosphate + N-Carbamoyl-L-aspartate (R01397, EC 2.1.3.2). Catalysed by aspartate carbamoyltransferase catalytic subunit: Pisl_1066; aspartate carbamoyltransferase regulatory subunit: Pisl_0505.
Step 3: N-Carbamoyl-L-aspartate => (S)-Dihydroorotate. (S)-Dihydroorotate + H2O <=> N-Carbamoyl-L-aspartate (R01993, EC 3.5.2.3). Catalysed by dihydroorotase: Pisl_1965.
Step 4: (S)-Dihydroorotate => Orotate. (S)-Dihydroorotate + Fumarate <=> Orotate + Succinate (R01867, EC 1.3.98.1). Catalysed by dihydroorotate dehydrogenase (fumarate): Pisl_0507.
Step 5: Orotate + 5-Phospho-alpha-D-ribose 1-diphosphate => Orotidine 5'-phosphate. Orotidine 5'-phosphate + Diphosphate <=> Orotate + 5-Phospho-alpha-D-ribose 1-diphosphate (R01870, EC 2.4.2.10). Catalysed by orotate phosphoribosyltransferase: Pisl_0506.
Step 6: Orotidine 5'-phosphate => UMP. Orotidine 5'-phosphate <=> UMP + CO2 (R00965, EC 4.1.1.23). Catalysed by orotidine-5'-phosphate decarboxylase: Pisl_1063.

[Reaction sequence 3]
Step 1: UMP <=> UDP. ATP + UMP <=> ADP + UDP (R00158, EC 2.7.4.22). Catalysed by uridylate kinase: Pisl_0530.
Step 2: UDP <=> UTP. ATP + UDP <=> ADP + UTP (R00156, EC 2.7.4.6). Catalysed by nucleoside-diphosphate kinase: Pisl_1626.
Step 3: UTP => CTP. ATP + UTP + Ammonia <=> ADP + Orthophosphate + CTP (R00571, EC 6.3.4.2). Catalysed by CTP synthase: Pisl_0799. Alternatively: ATP + UTP + L-Glutamine + H2O <=> ADP + Orthophosphate + CTP + L-Glutamate (R00573, EC 6.3.4.2). Catalysed by CTP synthase: Pisl_0799.
Step 4: CTP <=> CDP. ATP + CDP <=> ADP + CTP (R00570, EC 2.7.4.6). Catalysed by nucleoside-diphosphate kinase: Pisl_1626.

[Reaction sequence 4]
Step 1: GTP => (8S)-3',8-Cyclo-7,8-dihydroguanosine 5'-triphosphate. GTP + S-Adenosyl-L-methionine + Reduced acceptor <=> (8S)-3',8-Cyclo-7,8-dihydroguanosine 5'-triphosphate + 5'-Deoxyadenosine + L-Methionine + Acceptor (R09394, EC 4.1.99.22). Catalysed by GTP 3',8-cyclase: Pisl_1101.
Step 2: (8S)-3',8-Cyclo-7,8-dihydroguanosine 5'-triphosphate => Precursor Z. (8S)-3',8-Cyclo-7,8-dihydroguanosine 5'-triphosphate + H2O <=> Precursor Z + Diphosphate (R11372, EC 4.6.1.17). Catalysed by cyclic pyranopterin monophosphate synthase: Pisl_1091.
Step 3: Precursor Z => Molybdopterin. Precursor Z + 2 Thiocarboxy-[sulfur-carrier protein] <=> Molybdopterin + 2 Sulfur-carrier protein (R09395, EC 2.8.1.12). Catalysed by MoaE-MoaD fusion protein: Pisl_0649.
Step 4: Molybdopterin => Adenylated molybdopterin. ATP + Molybdopterin <=> Diphosphate + Adenylated molybdopterin (R09726, EC 2.7.7.75). Catalysed by molybdopterin adenylyltransferase: Pisl_1190.
Step 5: Adenylated molybdopterin => Molybdoenzyme molybdenum cofactor. Adenylated molybdopterin + Molybdate <=> Molybdoenzyme molybdenum cofactor + AMP + H2O (R09735, EC 2.10.1.1). Catalysed by molybdopterin molybdotransferase: Pisl_0445, Pisl_0991, Pisl_0992.

[Reaction sequence 5 (genes listed for only part of it)]
Step 1: Glycine + NAD+ => ADP-5-ethyl-4-methylthiazole-2-carboxylate. NAD+ + Glycine + Hydrogen sulfide <=> Nicotinamide + ADP-5-ethyl-4-methylthiazole-2-carboxylate + 3 H2O (R12026, EC 2.4.2.59). Catalysed by sulfide-dependent adenosine diphosphate thiazole synthase: Pisl_1998.
Step 2: ADP-5-ethyl-4-methylthiazole-2-carboxylate => 2-(2-Carboxy-4-methylthiazol-5-yl)ethyl phosphate. Reaction R10711.
Step 3: New starting compound: Aminoimidazole ribotide => 4-Amino-2-methyl-5-(phosphooxymethyl)pyrimidine. Aminoimidazole ribotide + S-Adenosyl-L-methionine <=> 4-Amino-2-methyl-5-(phosphooxymethyl)pyrimidine + 5'-Deoxyadenosine + L-Methionine + Formate + CO (R03472, EC 4.1.99.17). Catalysed by phosphomethylpyrimidine synthase: Pisl_1450.
Step 4: 4-Amino-2-methyl-5-(phosphooxymethyl)pyrimidine => 4-Amino-5-hydroxymethyl-2-methylpyrimidine diphosphate. ATP + 4-Amino-2-methyl-5-(phosphooxymethyl)pyrimidine <=> ADP + 4-Amino-5-hydroxymethyl-2-methylpyrimidine diphosphate (R04509, EC 2.7.4.7). Catalysed by hydroxymethylpyrimidine kinase / phosphomethylpyrimidine kinase / thiamine-phosphate diphosphorylase: Pisl_1419.
Step 5: 4-Amino-5-hydroxymethyl-2-methylpyrimidine diphosphate + 2-(2-Carboxy-4-methylthiazol-5-yl)ethyl phosphate => Thiamin monophosphate. 4-Amino-5-hydroxymethyl-2-methylpyrimidine diphosphate + 2-(2-Carboxy-4-methylthiazol-5-yl)ethyl phosphate <=> Thiamin monophosphate + Diphosphate + CO2 (R10712, EC 2.5.1.3). Catalysed by hydroxymethylpyrimidine kinase / phosphomethylpyrimidine kinase / thiamine-phosphate diphosphorylase: Pisl_1419.
Step 6: Thiamin monophosphate => Thiamin diphosphate. ATP + Thiamin monophosphate <=> ADP + Thiamin diphosphate (R00617, EC 2.7.4.16). Catalysed by thiamine-monophosphate kinase: Pisl_1202.

[Reaction sequence 6]
Step 1: IMP => N6-(1,2-Dicarboxyethyl)-AMP. GTP + IMP + L-Aspartate <=> GDP + Orthophosphate + N6-(1,2-Dicarboxyethyl)-AMP (R01135, EC 6.3.4.4). Catalysed by adenylosuccinate synthase: Pisl_1196.
Step 2: N6-(1,2-Dicarboxyethyl)-AMP => AMP. N6-(1,2-Dicarboxyethyl)-AMP <=> Fumarate + AMP (R01083, EC 4.3.2.2). Catalysed by adenylosuccinate lyase: Pisl_1197.
Step 3: AMP => ADP. ATP + AMP <=> 2 ADP (R00127, EC 2.7.4.3). Catalysed by adenylate kinase: Pisl_0356, Pisl_1687; adenylate kinase: Pisl_0374.
Step 4: ADP => ATP. ATP + NDP <=> ADP + Nucleoside triphosphate (R00331, EC 2.7.4.6). Catalysed by nucleoside-diphosphate kinase: Pisl_1626.

[Reaction sequence 7 (genes listed for only part of it)]
Step 1: L-Glutamyl-tRNA(Glu) => (S)-4-Amino-5-oxopentanoate. L-Glutamyl-tRNA(Glu) + NADPH + H+ <=> (S)-4-Amino-5-oxopentanoate + tRNA(Glu) + NADP+ (R04109, EC 1.2.1.70). Catalysed by glutamyl-tRNA reductase: Pisl_0096.
Step 2: (S)-4-Amino-5-oxopentanoate => 5-Aminolevulinate. 5-Aminolevulinate <=> (S)-4-Amino-5-oxopentanoate (R02272, EC 5.4.3.8). Catalysed by glutamate-1-semialdehyde 2,1-aminomutase: Pisl_0114.
Step 3: 5-Aminolevulinate => Porphobilinogen. 2 5-Aminolevulinate <=> Porphobilinogen + 2 H2O (R00036, EC 4.2.1.24). Catalysed by porphobilinogen synthase: Pisl_0042.
Step 4: Porphobilinogen => Hydroxymethylbilane. 4 Porphobilinogen + H2O <=> Hydroxymethylbilane + 4 Ammonia (R00084, EC 2.5.1.61). Catalysed by hydroxymethylbilane synthase: Pisl_0050.
Step 5: Hydroxymethylbilane => Uroporphyrinogen III. Hydroxymethylbilane <=> Uroporphyrinogen III + H2O (R03165, EC 4.2.1.75). Catalysed by uroporphyrinogen-III synthase: Pisl_0116.
Step 6: Uroporphyrinogen III => Precorrin 2. 2 S-Adenosyl-L-methionine + Uroporphyrinogen III <=> 2 S-Adenosyl-L-homocysteine + Precorrin 2 (R03194, EC 2.1.1.107). Catalysed by uroporphyrin-III C-methyltransferase: Pisl_0115, Pisl_0179.
Step 7: Precorrin 2 => Sirohydrochlorin. Precorrin 2 + NAD+ <=> Sirohydrochlorin + NADH + H+ (R03947, EC 1.3.1.76). Catalysed by precorrin-2 dehydrogenase: Pisl_0119.
Step 8: Sirohydrochlorin => Siroheme. Reaction R02864.

[Reaction sequence 8 (genes listed for only part of it)]
Step 1: GTP => 2,5-Diamino-6-(5-phospho-D-ribosylamino)pyrimidin-4(3H)-one. Reaction R00425.
Step 2: 2,5-Diamino-6-(5-phospho-D-ribosylamino)pyrimidin-4(3H)-one => 2,5-Diamino-6-(5-phospho-D-ribitylamino)pyrimidin-4(3H)-one. 2,5-Diamino-6-(5-phospho-D-ribosylamino)pyrimidin-4(3H)-one + NADH + H+ <=> 2,5-Diamino-6-(5-phospho-D-ribitylamino)pyrimidin-4(3H)-one + NAD+ (R09375, EC 1.1.1.302). Catalysed by 2,5-diamino-6-(ribosylamino)-4(3H)-pyrimidinone 5'-phosphate reductase: Pisl_0385. Alternatively: 2,5-Diamino-6-(5-phospho-D-ribosylamino)pyrimidin-4(3H)-one + NADPH + H+ <=> 2,5-Diamino-6-(5-phospho-D-ribitylamino)pyrimidin-4(3H)-one + NADP+ (R09376, EC 1.1.1.302). Catalysed by 2,5-diamino-6-(ribosylamino)-4(3H)-pyrimidinone 5'-phosphate reductase: Pisl_0385.
Step 3: 2,5-Diamino-6-(5-phospho-D-ribitylamino)pyrimidin-4(3H)-one => 5-Amino-6-(5'-phospho-D-ribitylamino)uracil. Reaction R09377.
Step 4: 5-Amino-6-(5'-phospho-D-ribitylamino)uracil => 5-Amino-6-(1-D-ribitylamino)uracil. Reaction R07280.
Step 5: New starting compound: D-Ribulose 5-phosphate => L-3,4-Dihydroxybutan-2-one 4-phosphate. D-Ribulose 5-phosphate <=> L-3,4-Dihydroxybutan-2-one 4-phosphate + Formate (R07281, EC 4.1.99.12). Catalysed by 3,4-dihydroxy 2-butanone 4-phosphate synthase: Pisl_0386.
Step 6: 5-Amino-6-(1-D-ribitylamino)uracil + L-3,4-Dihydroxybutan-2-one 4-phosphate => 6,7-Dimethyl-8-(D-ribityl)lumazine. 5-Amino-6-(1-D-ribitylamino)uracil + L-3,4-Dihydroxybutan-2-one 4-phosphate <=> 6,7-Dimethyl-8-(D-ribityl)lumazine + 2 H2O + Orthophosphate (R04457, EC 2.5.1.78). Catalysed by 6,7-dimethyl-8-ribityllumazine synthase: Pisl_0551.
Step 7: 6,7-Dimethyl-8-(D-ribityl)lumazine => Riboflavin. 2 6,7-Dimethyl-8-(D-ribityl)lumazine <=> Riboflavin + 5-Amino-6-(1-D-ribitylamino)uracil (R00066, EC 2.5.1.9). Catalysed by riboflavin synthase: Pisl_1833.
Step 8: Riboflavin => FMN. Reaction R00549.
Step 9: FMN => FAD. Reaction R00161.

[Reaction sequence 9 (genes listed for only part of it)]
Step 1: Tetrahydrofolate => 5,10-Methylenetetrahydrofolate. 5,10-Methylenetetrahydrofolate + Glycine + H2O <=> Tetrahydrofolate + L-Serine (R00945, EC 2.1.2.1). Catalysed by glycine hydroxymethyltransferase: Pisl_1090.
Step 2: 5,10-Methylenetetrahydrofolate <=> 5,10-Methenyltetrahydrofolate. 5,10-Methylenetetrahydrofolate + NADP+ <=> 5,10-Methenyltetrahydrofolate + NADPH (R01220, EC 1.5.1.5). Catalysed by methylenetetrahydrofolate dehydrogenase (NADP+) / methenyltetrahydrofolate cyclohydrolase: Pisl_0104.
Step 3: 5,10-Methenyltetrahydrofolate <=> 10-Formyltetrahydrofolate. 5,10-Methenyltetrahydrofolate + H2O <=> 10-Formyltetrahydrofolate + H+ (R01655, EC 3.5.4.9). Catalysed by methylenetetrahydrofolate dehydrogenase (NADP+) / methenyltetrahydrofolate cyclohydrolase: Pisl_0104.
Step 4: 10-Formyltetrahydrofolate => Tetrahydrofolate. Reaction R00943.

[Reaction sequence 10 (genes listed for only part of it)]
Step 1: Chorismate => 3-[(1-Carboxyvinyl)oxy]benzoate. Reaction R10666.
Step 2: 3-[(1-Carboxyvinyl)oxy]benzoate => 6-Amino-6-deoxyfutalosine. S-Adenosyl-L-methionine + 3-[(1-Carboxyvinyl)oxy]benzoate + H2O <=> 6-Amino-6-deoxyfutalosine + L-Methionine + HCO3- (R10667, EC 2.5.1.120). Catalysed by aminodeoxyfutalosine synthase: Pisl_1325.
Step 3: 6-Amino-6-deoxyfutalosine => Dehypoxanthine futalosine. Reaction R10668.
Step 4: Dehypoxanthine futalosine => Cyclic dehypoxanthine futalosine. Dehypoxanthine futalosine + S-Adenosyl-L-methionine <=> Cyclic dehypoxanthine futalosine + 5'-Deoxyadenosine + L-Methionine (R08588, EC 1.21.98.1). Catalysed by cyclic dehypoxanthinyl futalosine synthase: Pisl_1324.
Step 5: Cyclic dehypoxanthine futalosine => 1,4-Dihydroxy-6-naphthoate. Cyclic dehypoxanthine futalosine <=> 1,4-Dihydroxy-6-naphthoate + Glycerone (R08589, EC 4.1.99.29). Catalysed by 5,8-dihydroxy-2-naphthoate synthase: Pisl_1444.

[Reaction sequence 11 (genes listed for only part of it)]
Step 1: Siroheme => 12,18-Didecarboxysiroheme. Reaction R12000.
Step 2: 12,18-Didecarboxysiroheme <=> Fe-coproporphyrin III (R12001). Catalysed by Fe-coproporphyrin III synthase: Pisl_0051.
Step 3: Fe-coproporphyrin III => Heme. Fe-coproporphyrin III + 2 S-Adenosyl-L-methionine <=> Heme + 2 CO2 + 2 5'-Deoxyadenosine + 2 L-Methionine (R12002, EC 1.3.98.6). Catalysed by AdoMet-dependent heme synthase: Pisl_0113.

[Further reactions]
Cobyrinate => Cob(II)yrinate a,c diamide. Cobyrinate + 2 L-Glutamine + 2 ATP + 2 H2O <=> Cob(II)yrinate a,c diamide + 2 L-Glutamate + 2 ADP + 2 Orthophosphate (R05815, EC 6.3.5.11). Catalysed by cobyrinic acid a,c-diamide synthase: Pisl_0178.
Hydrogenobyrinate => Hydrogenobyrinate a,c diamide. Hydrogenobyrinate + 2 L-Glutamine + 2 ATP + 2 H2O <=> Hydrogenobyrinate a,c diamide + 2 Orthophosphate + 2 L-Glutamate + 2 ADP (R05224, EC 6.3.5.9). Catalysed by cobyrinic acid a,c-diamide synthase: Pisl_0178.
Hydrogenobyrinate a,c diamide => Cob(II)yrinate a,c diamide. Hydrogenobyrinate a,c diamide + Cobalt ion + ATP + H2O <=> Cob(II)yrinate a,c diamide + Orthophosphate + ADP + H+ (R05227, EC 6.6.1.2). Catalysed by cobaltochelatase CobN: Pisl_0228.
L-Glutamate => L-Glutamyl-tRNA(Glu). tRNA(Glu) + L-Glutamate + ATP <=> L-Glutamyl-tRNA(Glu) + Diphosphate + AMP (R05578, EC 6.1.1.17). Catalysed by glutamyl-tRNA synthetase: Pisl_0371.
3-Ketoglutaryl-[acp] methyl ester => 3-Hydroxyglutaryl-[acp] methyl ester. 3-Ketoglutaryl-[acp] methyl ester + NADPH + H+ <=> 3-Hydroxyglutaryl-[acp] methyl ester + NADP+ (R10116, EC 1.1.1.100). Catalysed by 3-oxoacyl-[acyl-carrier protein] reductase: Pisl_1089.
3-Ketopimeloyl-[acp] methyl ester => 3-Hydroxypimeloyl-[acp] methyl ester. 3-Ketopimeloyl-[acp] methyl ester + NADPH + H+ <=> 3-Hydroxypimeloyl-[acp] methyl ester + NADP+ (R10120, EC 1.1.1.100). Catalysed by 3-oxoacyl-[acyl-carrier protein] reductase: Pisl_1089.
Adenylyl-[sulfur-carrier protein] => Thiocarboxy-[sulfur-carrier protein]. [Enzyme]-S-sulfanylcysteine + Adenylyl-[sulfur-carrier protein] + Reduced acceptor <=> AMP + Thiocarboxy-[sulfur-carrier protein] + [Enzyme]-cysteine + Acceptor (R07461, EC 2.8.1.4). Catalysed by tRNA uracil 4-sulfurtransferase: Pisl_0972.
Demethylmenaquinol => Menaquinol. Demethylmenaquinol + S-Adenosyl-L-methionine <=> Menaquinol + S-Adenosyl-L-homocysteine (R09736, EC 2.1.1.163). Catalysed by demethylmenaquinone methyltransferase / 2-methoxy-6-polyprenyl-1,4-benzoquinol methylase: Pisl_0634.
4-Hydroxybenzoate + all-trans-Polyprenyl diphosphate => 4-Hydroxy-3-polyprenylbenzoate. all-trans-Polyprenyl diphosphate + 4-Hydroxybenzoate <=> 4-Hydroxy-3-polyprenylbenzoate + Diphosphate (R05000, EC 2.5.1.39). Catalysed by 4-hydroxybenzoate polyprenyltransferase: Pisl_0609.
4-Hydroxy-3-polyprenylbenzoate => 2-Polyprenylphenol. 2-Polyprenylphenol + CO2 <=> 4-Hydroxy-3-polyprenylbenzoate (R04985, EC 4.1.1.98). Catalysed by 4-hydroxy-3-polyprenylbenzoate decarboxylase: Pisl_1757; flavin prenyltransferase: Pisl_1576.
2-Methoxy-6-all-trans-polyprenyl-1,4-benzoquinol => 5-Methoxy-2-methyl-3-(all-trans-polyprenyl)benzene-1,4-diol. S-Adenosyl-L-methionine + 2-Methoxy-6-all-trans-polyprenyl-1,4-benzoquinol <=> S-Adenosyl-L-homocysteine + 5-Methoxy-2-methyl-3-(all-trans-polyprenyl)benzene-1,4-diol (R09737, EC 2.1.1.201). Catalysed by demethylmenaquinone methyltransferase / 2-methoxy-6-polyprenyl-1,4-benzoquinol methylase: Pisl_0634.
Cob(II)yrinate a,c diamide => Adenosyl cobyrinate a,c diamide. 2 ATP + 2 Cob(II)yrinate a,c diamide + [Reduced NADPH---hemoprotein reductase] <=> 2 Triphosphate + 2 Adenosyl cobyrinate a,c diamide + [Oxidized NADPH---hemoprotein reductase] (R12184, EC 2.5.1.17). Catalysed by cob(I)alamin adenosyltransferase: Pisl_1372.
Adenosyl cobyrinate hexaamide => Adenosyl cobinamide. ATP + Adenosyl cobyrinate hexaamide + (R)-1-Aminopropan-2-ol <=> ADP + Orthophosphate + Adenosyl cobinamide (R07302, EC 6.3.1.10). Catalysed by adenosylcobinamide-phosphate synthase: Pisl_1371.
Adenosyl cobyrinate hexaamide => Adenosyl cobinamide phosphate. Adenosyl cobyrinate hexaamide + D-1-Aminopropan-2-ol O-phosphate + ATP <=> Adenosyl cobinamide phosphate + ADP + Orthophosphate (R06529, EC 6.3.1.10). Catalysed by adenosylcobinamide-phosphate synthase: Pisl_1371.
Adenosine-GDP-cobinamide + alpha-Ribazole => Cobamide coenzyme. Cobamide coenzyme + GMP <=> Adenosine-GDP-cobinamide + alpha-Ribazole (R05223, EC 2.7.8.26). Catalysed by adenosylcobinamide-GDP ribazoletransferase: Pisl_1370.
Deamino-NAD+ => NAD+. ATP + Deamino-NAD+ + Ammonia <=> AMP + Diphosphate + NAD+ (R00189, EC 6.3.1.5). Catalysed by NAD+ synthase: Pisl_1302, Pisl_1454.
D-Mannose 1-phosphate => GDP-mannose. GTP + D-Mannose 1-phosphate <=> Diphosphate + GDP-mannose (R00885, EC 2.7.7.13). Catalysed by mannose-1-phosphate guanylyltransferase: Pisl_0928, Pisl_1119, Pisl_1489.
6-(Hydroxymethyl)-7,8-dihydropterin => Dihydropteroate. 6-(Hydroxymethyl)-7,8-dihydropterin + 4-Aminobenzoate <=> Dihydropteroate + H2O (R03066, EC 2.5.1.15). Catalysed by dihydropteroate synthase: Pisl_0343.
6-Hydroxymethyl-7,8-dihydropterin diphosphate => Dihydropteroate. 6-Hydroxymethyl-7,8-dihydropterin diphosphate + 4-Aminobenzoate <=> Diphosphate + Dihydropteroate (R03067, EC 2.5.1.15). Catalysed by dihydropteroate synthase: Pisl_0343.
D-Glucose 1-phosphate => UDP-glucose. UTP + D-Glucose 1-phosphate <=> Diphosphate + UDP-glucose (R00289, EC 2.7.7.9). Catalysed by UTP--glucose-1-phosphate uridylyltransferase: Pisl_1503.
UDP-glucose => UDP-glucuronate. UDP-glucose + H2O + 2 NAD+ <=> UDP-glucuronate + 2 NADH + 2 H+ (R00286, EC 1.1.1.22). Catalysed by UDPglucose 6-dehydrogenase: Pisl_1505.
L-Aspartate => beta-Alanine. L-Aspartate <=> beta-Alanine + CO2 (R00489, EC 4.1.1.11). Catalysed by aspartate 1-decarboxylase: Pisl_1381.
D-Ribose 5-phosphate + D-Glyceraldehyde 3-phosphate + L-Glutamine => Pyridoxal phosphate. D-Ribose 5-phosphate + D-Glyceraldehyde 3-phosphate + L-Glutamine <=> Pyridoxal phosphate + L-Glutamate + 3 H2O + Orthophosphate (R10089, EC 4.3.3.6). Catalysed by pyridoxal 5'-phosphate synthase pdxS subunit: Pisl_1335; pyridoxal 5'-phosphate synthase pdxT subunit: Pisl_1336.
Heme => Heme O. Heme + H2O + trans,trans-Farnesyl diphosphate <=> Heme O + Diphosphate (R07411, EC 2.5.1.141). Catalysed by heme o synthase: Pisl_0310.
GTP => 7,8-Dihydroneopterin 3'-triphosphate. GTP + H2O <=> 7,8-Dihydroneopterin 3'-triphosphate + Formate (R00424, EC 3.5.4.16). Catalysed by GTP cyclohydrolase IA: Pisl_1636.
4-Methyl-5-(2-phosphooxyethyl)thiazole + 4-Amino-5-hydroxymethyl-2-methylpyrimidine diphosphate => Thiamin monophosphate. 4-Amino-5-hydroxymethyl-2-methylpyrimidine diphosphate + 4-Methyl-5-(2-phosphooxyethyl)thiazole <=> Diphosphate + Thiamin monophosphate (R03223, EC 2.5.1.3). Catalysed by hydroxymethylpyrimidine kinase / phosphomethylpyrimidine kinase / thiamine-phosphate diphosphorylase: Pisl_1419.
NAD+ => NADP+. ATP + NAD+ <=> ADP + NADP+ (R00104, EC 2.7.1.23). Catalysed by NAD+ kinase: Pisl_0737, Pisl_1971.
6-Hydroxymethyl-7,8-dihydropterin diphosphate => N-[(7,8-Dihydropterin-6-yl)methyl]-4-(beta-D-ribofuranosyl)aniline 5'-phosphate. 6-Hydroxymethyl-7,8-dihydropterin diphosphate + 4-(beta-D-Ribofuranosyl)aniline 5'-phosphate <=> N-[(7,8-Dihydropterin-6-yl)methyl]-4-(beta-D-ribofuranosyl)aniline 5'-phosphate + Diphosphate (R10339, EC 2.5.1.105). Catalysed by 7,8-dihydropterin-6-yl-methyl-4-(beta-D-ribofuranosyl)aminobenzene 5'-phosphate synthase: Pisl_1697.
Thiamine => 5-(2-Hydroxyethyl)-4-methylthiazole + 4-Amino-5-hydroxymethyl-2-methylpyrimidine. Thiamine + H2O <=> 4-Amino-5-hydroxymethyl-2-methylpyrimidine + 5-(2-Hydroxyethyl)-4-methylthiazole + H+ (R02133, EC 3.5.99.2). Catalysed by thiaminase (transcriptional activator TenA): Pisl_1974.
4-Amino-5-hydroxymethyl-2-methylpyrimidine => 4-Amino-2-methyl-5-(phosphooxymethyl)pyrimidine. ATP + 4-Amino-5-hydroxymethyl-2-methylpyrimidine <=> ADP + 4-Amino-2-methyl-5-(phosphooxymethyl)pyrimidine (R03471, EC 2.7.1.49). Catalysed by hydroxymethylpyrimidine kinase / phosphomethylpyrimidine kinase / thiamine-phosphate diphosphorylase: Pisl_1419.
L-Methionine => S-Adenosyl-L-methionine. Orthophosphate + Diphosphate + S-Adenosyl-L-methionine <=> ATP + L-Methionine + H2O (R00177, EC 2.5.1.6). Catalysed by S-adenosylmethionine synthetase: Pisl_0691.
Nicotinate => Nicotinate D-ribonucleotide. Nicotinate D-ribonucleotide + Diphosphate + ADP + Orthophosphate <=> Nicotinate + 5-Phospho-alpha-D-ribose 1-diphosphate + ATP + H2O + H+ (R01724, EC 6.3.4.21). Catalysed by nicotinate phosphoribosyltransferase: Pisl_0389.
Cob(I)alamin => Cobamide coenzyme. ATP + Cob(I)alamin <=> Triphosphate + Cobamide coenzyme (R01492, EC 2.5.1.17). Catalysed by cob(I)alamin adenosyltransferase: Pisl_1372.
5,6,7,8-Tetrahydromethanopterin => Tetrahydrosarcinapterin. ATP + 5,6,7,8-Tetrahydromethanopterin + L-Glutamate <=> ADP + Orthophosphate + Tetrahydrosarcinapterin (R09594, EC 6.3.2.33). Catalysed by tetrahydromethanopterin:alpha-L-glutamate ligase: Pisl_1747.

Name of this pathway: Biosynthesis of cofactors - Pyrobaculum islandicum
KEGG pathway pis01240
Class: Pathway map

[Modules complete in this genome]
Adenine ribonucleotide biosynthesis, IMP => ADP,ATP (M00049)
De novo pyrimidine biosynthesis, glutamine (+ PRPP) => UMP (M00051)
Pyrimidine ribonucleotide biosynthesis, UMP => UDP/UTP,CDP/CTP (M00052)
Molybdenum cofactor biosynthesis, GTP => molybdenum cofactor (M00880)
Coenzyme A biosynthesis, archaea, 2-oxoisovalerate => 4-phosphopantoate => CoA (M00914)
Pyridoxal phosphate biosynthesis, R5P + glyceraldehyde-3P + glutamine => pyridoxal-P (M00916)
Thiamine biosynthesis, archaea, AIR (+ NAD+) => TMP/TPP (M00896)
